Path2Models BMID000000141530: Steroid degradation
Organism: Arthrobacter chlorophenolicus (strain A6 / ATCC 700700 / DSM 12829 / JCM 12360)
6 reactions and 1 gene.
The model assigns no subsystems; reactions are grouped by the KEGG pathway of their KEGG reaction, so a group may be only a fragment of its pathway. Arrows are two-way because the pipeline did not curate directions.

reaction | equation | compartment | EC | gene rule | PMID
MNXR61251_i: 4,5:9,10-diseco-3-hydroxy-5,9,17-trioxoandrosta-1(10),2-diene-4-oate hydrolase ( (2Z,4Z)-2-hydroxyhexa-2,4-dienoate-forming) | H2O + 3-Hydroxy-5,9,17-trioxo-4,5:9,10-disecoandrosta-1(10),2-dien-4-oate ⇌ H(+) + 2-Hydroxy-cis-hex-2,4-dienoate + 9,17-dioxo-1,2,3,4,10,19-hexanorandrostan-5-oate | intracellular | 3.7.1.17 | - | -
MNXR56775_i: 3,4-Dihydroxy-9,10-secoandrosta-1,3,5(10)-triene-9,17-dione:oxygen 4,5-oxidoreductase (decyclizing) | H(+) + 3-Hydroxy-5,9,17-trioxo-4,5:9,10-disecoandrosta-1(10),2-dien-4-oate ⇌ 3,4-dihydroxy-9,10-secoandrosta-1,3,5(10)-triene-9,17-dione + dioxygen | intracellular | 1.13.11.25 | - | -
MNXR61233_i: 3-hydroxy-9,10-secoandrosta-1,3,5(10)-triene-9,17-dione,FMNH2:oxygen oxidoreductase | H(+) + H2O + 3,4-dihydroxy-9,10-secoandrosta-1,3,5(10)-triene-9,17-dione + flavin mononucleotide ⇌ FMNH2 + dioxygen + 3-hydroxy-9,10-secoandrosta-1,3,5(10)-triene-9,17-dione | intracellular | 1.14.14.12 | MetaCyc_GH1A_1810_MONOMER | -
MNXR19078_i: R09885 | 3-hydroxy-9,10-secoandrosta-1,3,5(10)-triene-9,17-dione ⇌ 9alpha-hydroxyandrosta-1,4-diene-3,17-dione | intracellular | - | - | -
MNXR19062_i: androsta-1,4-diene-3,17-dione,NADH:oxygen oxidoreductase (9alpha-hydroxylating) | H2O + 9alpha-hydroxyandrosta-1,4-diene-3,17-dione + NAD(+) ⇌ H(+) + NADH(2-) + androsta-1,4-diene-3,17-dione + dioxygen | intracellular | 1.14.13.142 | - | -
MNXR58216_i: androstenedione:acceptor Delta1-oxidoreductase | androstenedione + an oxidized electron acceptor ⇌ AH2 + androsta-1,4-diene-3,17-dione | intracellular | 1.3.99.4 | - | -